Pathway: Cationic antimicrobial peptide (CAMP) resistance - Chlamydia trachomatis D-LC
KEGG pathway ctf01503
Organism: Chlamydia trachomatis D-LC (Prokaryotes > Bacteria > Chlamydiota > Chlamydia)
Genes are placed on KEGG's reference pathway by orthology. The organism may not use every step.
Class: Human Diseases > Drug resistance: antimicrobial

## Interactions and regulation (reference wiring, genes placed by orthology)
* lpxA activates KDO2-lipid A.

## Genes
* amiA (CTDLC_0268): N-acetylmuramoyl-L-alanine amidase [K01448; EC 3.5.1.28]
* degP (CTDLC_0823): DegP [K04771; EC 3.4.21.107]
* lpxA (CTDLC_0531): Acyl-[acyl-carrier-protein]--UDP-N-acetylglucosamine O-acyltransferase [K00677; EC 2.3.1.129]
